One subsystem of Generated by homology with MetaCyc database (JunGeng/Microbiota-D3), a genome-scale metabolic model of Phocaeicola dorei DSM 17855: 3 reactions and 4 genes.

reaction | equation | compartment | EC | gene rule | PMID
histidase | L-histidine -> ammonium + urocanate | system | 4.3.1.3 | hutH [WP_007831029.1] or WP_032935911.1 | -
urocanase | urocanate + H2O -> 4-imidazolone-5-propanoate | system | 4.2.1.49 | GKD17_RS17915 [WP_007831042.1] | -
imidazolone-5-propionate hydrolase;imidazole propionase;imidazolonepropionase | 4-imidazolone-5-propanoate + H2O -> N-formimino-L-glutamate | system | 3.5.2.7 | hutI [WP_007831037.1] | 16990261

Genes: hutI, hutH, WP_032935911.1, GKD17_RS17915

Subsystem: L-histidine degradation II